A KEGG organism pathway
Organism: Enterococcus cecorum (Prokaryotes > Bacteria > Bacilli > Enterococcus)
Genes are placed on KEGG's reference pathway by orthology. The organism may not use every step.

Reactions:
  Hydrogen sulfide => L-Cysteine. O-Acetyl-L-serine + Hydrogen sulfide <=> L-Cysteine + Acetate (R00897, EC 2.5.1.47). Catalysed by cysteine synthase: cysK (NCTC12421_01207).

The pathway described above: Sulfur cycle - Enterococcus cecorum
KEGG pathway ecec01320
Class: Pathway map

Sulfur is one of the six most common chemical elements CHNOPS that constitute living organisms. This map shows a biogeochemical cycle of sulfur compounds and how different microorganisms are responsible for chemical transformations under different environments including atmospheric, hydrospheric and lithospheric environments. Details of chemical reactions and responsible enzymes are shown in map00920 for Sulfur metabolism. Here chemical transformations are represented by KEGG modules, including sulfur reduction from elemental sulfur to hydrogen sulfide by sulfur-reducing bacteria and archaea, sulfide oxidation from hydrogen sulfide to elemental sulfur by sulfur-oxidizing phototrophs, sulfur oxidataion from thiosulfate to sulfate by sulfur-oxidizing chemotrophs, dissimilatory sulfate reduction by sulfate-reducing bacteria and archaea, and assimilatory sulfate reduction by both prokaryotes and eukaryotes excluding animals.

Modules complete in this genome:
  Cysteine biosynthesis, serine => cysteine (M00021)
